AGORA2 Escherichia coli 1357: Transport, periplasmatic (part 4 of 6)
Organism: Escherichia coli 1357
1146 reactions.

reaction | equation | compartment | EC | gene rule | PMID
Glycyl-L-aspartate diffusion extracellular to periplasm | Glycyl-L-aspartate [extracellular space] <=> Glycyl-L-aspartate [periplasm] | several | - | - | -
Glycyl-L-aspartate transport via ABC system, periplasmatic | ATP [cytosol] + Glycyl-L-aspartate [periplasm] + Water [cytosol] => ADP [cytosol] + Glycyl-L-aspartate [cytosol] + proton [cytosol] + hydrogenphosphate [cytosol] | several | - | - | -
glycine betaine diffusion extracellular to periplasm | glycine betaine [extracellular space] <=> glycine betaine [periplasm] | several | - | - | -
Glycine betaine transport via ABC system, periplasmatic | ATP [cytosol] + glycine betaine [periplasm] + Water [cytosol] => ADP [cytosol] + glycine betaine [cytosol] + proton [cytosol] + hydrogenphosphate [cytosol] | several | - | - | -
Glycine betaine transport via proton symport, reversible, periplasmatic | glycine betaine [periplasm] + proton [periplasm] <=> glycine betaine [cytosol] + proton [cytosol] | several | - | - | -
Glycerol 3-phosphate diffusion extracellular to periplasm | Glycerol 3-phosphate [extracellular space] <=> Glycerol 3-phosphate [periplasm] | several | - | - | -
sn-Glycerol 3-phosphate transport via ABC system, periplasmatic | ATP [cytosol] + Glycerol 3-phosphate [periplasm] + Water [cytosol] => ADP [cytosol] + Glycerol 3-phosphate [cytosol] + proton [cytosol] + hydrogenphosphate [cytosol] | several | 3.6.3.20 | - | -
glycerol-3-phosphate transport in via proton symport irreversible, periplasmatic | Glycerol 3-phosphate [periplasm] + proton [periplasm] => Glycerol 3-phosphate [cytosol] + proton [cytosol] | several | - | - | -
glycolate diffusion extracellular to periplasm | glycolate [extracellular space] <=> glycolate [periplasm] | several | - | - | -
glycolate transport via proton symport, reversible, periplasmatic | glycolate [periplasm] + proton [periplasm] <=> glycolate [cytosol] + proton [cytosol] | several | - | - | -
Gly-Cys diffusion extracellular to periplasm | Gly-Cys [extracellular space] <=> Gly-Cys [periplasm] | several | - | - | -
Gly-Cys ABC transporter, periplasmatic | ATP [cytosol] + Gly-Cys [periplasm] + Water [cytosol] => ADP [cytosol] + Gly-Cys [cytosol] + proton [cytosol] + hydrogenphosphate [cytosol] | several | - | - | -
Glycerol diffusion extracellular to periplasm | Glycerol [extracellular space] <=> Glycerol [periplasm] | several | - | - | -
Glycerol Transport via Channel, periplasmatic | Glycerol [cytosol] <=> Glycerol [periplasm] | several | - | - | -
Glycyl-L-glutamine diffusion extracellular to periplasm | Glycyl-L-glutamine [extracellular space] <=> Glycyl-L-glutamine [periplasm] | several | - | - | -
Glycyl-L-glutamine transport via ABC system, periplasmatic | ATP [cytosol] + Glycyl-L-glutamine [periplasm] + Water [cytosol] => ADP [cytosol] + Glycyl-L-glutamine [cytosol] + proton [cytosol] + hydrogenphosphate [cytosol] | several | - | - | -
Glycyl-L-glutamate diffusion extracellular to periplasm | Glycyl-L-glutamate [extracellular space] <=> Glycyl-L-glutamate [periplasm] | several | - | - | -
Glycyl-L-glutamate transport via ABC system, periplasmatic | ATP [cytosol] + Glycyl-L-glutamate [periplasm] + Water [cytosol] => ADP [cytosol] + Glycyl-L-glutamate [cytosol] + proton [cytosol] + hydrogenphosphate [cytosol] | several | - | - | -
Glycylleucine diffusion extracellular to periplasm | Glycylleucine [extracellular space] <=> Glycylleucine [periplasm] | several | - | - | -
Transport of Glycylleucine by the Apical Pept1 Amino Acid Transporters, periplasmatic | Glycylleucine [periplasm] + proton [periplasm] => Glycylleucine [cytosol] + proton [cytosol] | several | - | - | -
Glycyl-L-methionine diffusion extracellular to periplasm | Glycyl-L-methionine [extracellular space] <=> Glycyl-L-methionine [periplasm] | several | - | - | -
Glycyl-L-methionine transport via ABC system, periplasmatic | ATP [cytosol] + Glycyl-L-methionine [periplasm] + Water [cytosol] => ADP [cytosol] + Glycyl-L-methionine [cytosol] + proton [cytosol] + hydrogenphosphate [cytosol] | several | - | - | -
Glycylphenylalanine diffusion extracellular to periplasm | Glycylphenylalanine [extracellular space] <=> Glycylphenylalanine [periplasm] | several | - | - | -
Glycyl-L-phenylalanine transport via ABC system, periplasmatic | ATP [cytosol] + Glycylphenylalanine [periplasm] + Water [cytosol] => ADP [cytosol] + Glycylphenylalanine [cytosol] + proton [cytosol] + hydrogenphosphate [cytosol] | several | - | - | -
Glycylproline diffusion extracellular to periplasm | Glycylproline [extracellular space] <=> Glycylproline [periplasm] | several | - | - | -
Glycyl-L-proline transport via ABC system, periplasmatic | ATP [cytosol] + Glycylproline [periplasm] + Water [cytosol] => ADP [cytosol] + Glycylproline [cytosol] + proton [cytosol] + hydrogenphosphate [cytosol] | several | - | - | -
Glycyl-L-tyrosine diffusion extracellular to periplasm | Glycyl-L-tyrosine [extracellular space] <=> Glycyl-L-tyrosine [periplasm] | several | - | - | -
Glycyl-L-tyrosine transport via ABC system, periplasmatic | ATP [cytosol] + Glycyl-L-tyrosine [periplasm] + Water [cytosol] => ADP [cytosol] + Glycyl-L-tyrosine [cytosol] + proton [cytosol] + hydrogenphosphate [cytosol] | several | - | - | -
Glycine diffusion extracellular to periplasm | Glycine [extracellular space] <=> Glycine [periplasm] | several | - | - | -
Glycine Reversible Transport via Proton Symport, periplasmatic | Glycine [periplasm] + proton [periplasm] <=> Glycine [cytosol] + proton [cytosol] | several | - | - | -
Gemfibrozil 1-O-Beta-Glucuronide diffusion extracellular to periplasm | Gemfibrozil 1-O-Beta-Glucuronide [extracellular space] <=> Gemfibrozil 1-O-Beta-Glucuronide [periplasm] | several | - | - | -
Glucuronate transport in via proton symport Gemfibrozil 1-O-Beta-Glucuronide, periplasmatic | Gemfibrozil 1-O-Beta-Glucuronide [periplasm] + proton [periplasm] => Gemfibrozil 1-O-Beta-Glucuronide [cytosol] + proton [cytosol] | several | - | - | -
M3 Glucuronide diffusion extracellular to periplasm | M3 Glucuronide [extracellular space] <=> M3 Glucuronide [periplasm] | several | - | - | -
Glucuronate transport in via proton symport M3 Glucuronide, periplasmatic | M3 Glucuronide [periplasm] + proton [periplasm] => M3 Glucuronide [cytosol] + proton [cytosol] | several | - | - | -
beta-glucuronidase reaction product export Gemfibrozil M3 (Benzoic Acid Metabolite), periplasmatic | Gemfibrozil M3 (Benzoic Acid Metabolite) [cytosol] => Gemfibrozil M3 (Benzoic Acid Metabolite) [periplasm] | several | - | - | -
Gemfibrozil M3 (Benzoic Acid Metabolite) diffusion extracellular to periplasm | Gemfibrozil M3 (Benzoic Acid Metabolite) [extracellular space] <=> Gemfibrozil M3 (Benzoic Acid Metabolite) [periplasm] | several | - | - | -
M2 Glucuronide diffusion extracellular to periplasm | M2 Glucuronide [extracellular space] <=> M2 Glucuronide [periplasm] | several | - | - | -
Glucuronate transport in via proton symport M2 Glucuronide, periplasmatic | M2 Glucuronide [periplasm] + proton [periplasm] => M2 Glucuronide [cytosol] + proton [cytosol] | several | - | - | -
beta-glucuronidase reaction product export Gemfibrozil M2 (Benzyl Alcohol Metabolite), periplasmatic | Gemfibrozil M2 (Benzyl Alcohol Metabolite) [cytosol] => Gemfibrozil M2 (Benzyl Alcohol Metabolite) [periplasm] | several | - | - | -
Gemfibrozil M2 (Benzyl Alcohol Metabolite) diffusion extracellular to periplasm | Gemfibrozil M2 (Benzyl Alcohol Metabolite) [extracellular space] <=> Gemfibrozil M2 (Benzyl Alcohol Metabolite) [periplasm] | several | - | - | -
M1 Glucuronide diffusion extracellular to periplasm | M1 Glucuronide [extracellular space] <=> M1 Glucuronide [periplasm] | several | - | - | -
Glucuronate transport in via proton symport M1 Glucuronide, periplasmatic | M1 Glucuronide [periplasm] + proton [periplasm] => M1 Glucuronide [cytosol] + proton [cytosol] | several | - | - | -
beta-glucuronidase reaction product export Gemfibrozil M1 (4-Ring Hydroxylated Metabolite), periplasmatic | Gemfibrozil M1 (4-Ring Hydroxylated Metabolite) [cytosol] => Gemfibrozil M1 (4-Ring Hydroxylated Metabolite) [periplasm] | several | - | - | -
Gemfibrozil M1 (4-Ring Hydroxylated Metabolite) diffusion extracellular to periplasm | Gemfibrozil M1 (4-Ring Hydroxylated Metabolite) [extracellular space] <=> Gemfibrozil M1 (4-Ring Hydroxylated Metabolite) [periplasm] | several | - | - | -
beta-glucuronidase reaction product export Gemfibrozil, periplasmatic | Gemfibrozil [cytosol] => Gemfibrozil [periplasm] | several | - | - | -
Gemfibrozil diffusion extracellular to periplasm | Gemfibrozil [extracellular space] <=> Gemfibrozil [periplasm] | several | - | - | -
Guanosine diffusion extracellular to periplasm | Guanosine [extracellular space] <=> Guanosine [periplasm] | several | - | - | -
Guanosine Transport in via Proton Symport Reversible, periplasmatic | Guanosine [periplasm] + proton [periplasm] <=> Guanosine [cytosol] + proton [cytosol] | several | - | - | -
glucuronide-thiomethyl-acetaminophen conjugate diffusion extracellular to periplasm | glucuronide-thiomethyl-acetaminophen conjugate [extracellular space] <=> glucuronide-thiomethyl-acetaminophen conjugate [periplasm] | several | - | - | -
Glucuronate transport in via proton symport glucuronide-thiomethyl-acetaminophen conjugate, periplasmatic | glucuronide-thiomethyl-acetaminophen conjugate [periplasm] + proton [periplasm] => glucuronide-thiomethyl-acetaminophen conjugate [cytosol] + proton [cytosol] | several | - | - | -
Water diffusion extracellular to periplasm | Water [extracellular space] <=> Water [periplasm] | several | - | - | -
H2O Transport via Diffusion, periplasmatic | Water [periplasm] <=> Water [cytosol] | several | - | - | -
hydrogen transport, periplasmatic | Hydrogen [cytosol] <=> Hydrogen [periplasm] | several | - | - | -
Hydrogen diffusion extracellular to periplasm | Hydrogen [extracellular space] <=> Hydrogen [periplasm] | several | - | - | -
Hexadecanoate (n-C16:0) diffusion extracellular to periplasm | Hexadecanoate (n-C16:0) [extracellular space] <=> Hexadecanoate (n-C16:0) [periplasm] | several | - | - | -
Hexadecanoate transport via proton symport, periplasmatic | proton [periplasm] + Hexadecanoate (n-C16:0) [periplasm] => proton [cytosol] + Hexadecanoate (n-C16:0) [cytosol] | several | - | - | -
hexanesulfonate diffusion extracellular to periplasm | hexanesulfonate [extracellular space] <=> hexanesulfonate [periplasm] | several | - | - | -
hexanesulfonate transport via ABC system, periplasmatic | ATP [cytosol] + Water [cytosol] + hexanesulfonate [periplasm] => ADP [cytosol] + proton [cytosol] + hexanesulfonate [cytosol] + hydrogenphosphate [cytosol] | several | - | - | -
Mercury (Hg+2) ABC transporter, periplasmatic | ATP [cytosol] + Water [cytosol] + Hg2+ [cytosol] => ADP [cytosol] + proton [cytosol] + Hg2+ [periplasm] + hydrogenphosphate [cytosol] | several | - | - | -
Hg2+ diffusion extracellular to periplasm | Hg2+ [extracellular space] <=> Hg2+ [periplasm] | several | - | - | -
L-histidine diffusion extracellular to periplasm | L-histidine [extracellular space] <=> L-histidine [periplasm] | several | - | - | -
Transport of L-Histidine by Y+ Transporter, periplasmatic | L-histidine [cytosol] <=> L-histidine [periplasm] | several | - | - | -
L-histidine transport via ABC system, periplasmatic | ATP [cytosol] + Water [cytosol] + L-histidine [periplasm] => ADP [cytosol] + proton [cytosol] + L-histidine [cytosol] + hydrogenphosphate [cytosol] | several | 3.6.3.21 | - | -
L histidine transport in via proton symport, periplasmatic | proton [periplasm] + L-histidine [periplasm] => proton [cytosol] + L-histidine [cytosol] | several | - | - | -
Hesperetin 3,7-Diglucuronide diffusion extracellular to periplasm | Hesperetin 3,7-Diglucuronide [extracellular space] <=> Hesperetin 3,7-Diglucuronide [periplasm] | several | - | - | -
Glucuronate transport in via proton symport Hesperetin 3 7-Diglucuronide, periplasmatic | proton [periplasm] + Hesperetin 3,7-Diglucuronide [periplasm] => proton [cytosol] + Hesperetin 3,7-Diglucuronide [cytosol] | several | - | - | -
Hesperetin 3-O-Glucuronide 7-Sulfate diffusion extracellular to periplasm | Hesperetin 3-O-Glucuronide 7-Sulfate [extracellular space] <=> Hesperetin 3-O-Glucuronide 7-Sulfate [periplasm] | several | - | - | -
Glucuronate transport in via proton symport Hesperetin 3-O-Glucuronide 7-Sulfate, periplasmatic | proton [periplasm] + Hesperetin 3-O-Glucuronide 7-Sulfate [periplasm] => proton [cytosol] + Hesperetin 3-O-Glucuronide 7-Sulfate [cytosol] | several | - | - | -
Hesperetin 3-O-Glucuronide (Aglycone Of Hesperidin) diffusion extracellular to periplasm | Hesperetin 3-O-Glucuronide (Aglycone Of Hesperidin) [extracellular space] <=> Hesperetin 3-O-Glucuronide (Aglycone Of Hesperidin) [periplasm] | several | - | - | -
Glucuronate transport in via proton symport Hesperetin 3-O-Glucuronide (Aglycone Of Hesperidin), periplasmatic | proton [periplasm] + Hesperetin 3-O-Glucuronide (Aglycone Of Hesperidin) [periplasm] => proton [cytosol] + Hesperetin 3-O-Glucuronide (Aglycone Of Hesperidin) [cytosol] | several | - | - | -
beta-glucuronidase reaction product export Hesperetin 3-O-Glucuronide (Aglycone Of Hesperidin), periplasmatic | Hesperetin 3-O-Glucuronide (Aglycone Of Hesperidin) [cytosol] => Hesperetin 3-O-Glucuronide (Aglycone Of Hesperidin) [periplasm] | several | - | - | -
beta-glucuronidase reaction product export Hesperetin 3-O-Sulfate, periplasmatic | Hesperetin 3-O-Sulfate [cytosol] => Hesperetin 3-O-Sulfate [periplasm] | several | - | - | -
Hesperetin 3-O-Sulfate diffusion extracellular to periplasm | Hesperetin 3-O-Sulfate [extracellular space] <=> Hesperetin 3-O-Sulfate [periplasm] | several | - | - | -
Hesperetin 7-O-Glucuronide 3-Sulfate diffusion extracellular to periplasm | Hesperetin 7-O-Glucuronide 3-Sulfate [extracellular space] <=> Hesperetin 7-O-Glucuronide 3-Sulfate [periplasm] | several | - | - | -
Glucuronate transport in via proton symport Hesperetin 7-O-Glucuronide 3-Sulfate, periplasmatic | proton [periplasm] + Hesperetin 7-O-Glucuronide 3-Sulfate [periplasm] => proton [cytosol] + Hesperetin 7-O-Glucuronide 3-Sulfate [cytosol] | several | - | - | -
Hesperetin 7-O-Glucuronide (Aglycone Of Hesperidin) diffusion extracellular to periplasm | Hesperetin 7-O-Glucuronide (Aglycone Of Hesperidin) [extracellular space] <=> Hesperetin 7-O-Glucuronide (Aglycone Of Hesperidin) [periplasm] | several | - | - | -
Glucuronate transport in via proton symport Hesperetin 7-O-Glucuronide (Aglycone Of Hesperidin), periplasmatic | proton [periplasm] + Hesperetin 7-O-Glucuronide (Aglycone Of Hesperidin) [periplasm] => proton [cytosol] + Hesperetin 7-O-Glucuronide (Aglycone Of Hesperidin) [cytosol] | several | - | - | -
beta-glucuronidase reaction product export Hesperetin 7-O-Glucuronide (Aglycone Of Hesperidin), periplasmatic | Hesperetin 7-O-Glucuronide (Aglycone Of Hesperidin) [cytosol] => Hesperetin 7-O-Glucuronide (Aglycone Of Hesperidin) [periplasm] | several | - | - | -
beta-glucuronidase reaction product export Hesperetin 7-O-Sulfate, periplasmatic | Hesperetin 7-O-Sulfate [cytosol] => Hesperetin 7-O-Sulfate [periplasm] | several | - | - | -
Hesperetin 7-O-Sulfate diffusion extracellular to periplasm | Hesperetin 7-O-Sulfate [extracellular space] <=> Hesperetin 7-O-Sulfate [periplasm] | several | - | - | -
beta-glucuronidase reaction product export Hesperetin, periplasmatic | Hesperetin [cytosol] => Hesperetin [periplasm] | several | - | - | -
Hesperetin diffusion extracellular to periplasm | Hesperetin [extracellular space] <=> Hesperetin [periplasm] | several | - | - | -
Hypoxanthine diffusion extracellular to periplasm | Hypoxanthine [extracellular space] <=> Hypoxanthine [periplasm] | several | - | - | -
Hypoxanthine transport irreversible, periplasmatic | Hypoxanthine [periplasm] => Hypoxanthine [cytosol] | several | - | - | -
proton diffusion extracellular to periplasm | proton [extracellular space] <=> proton [periplasm] | several | - | - | -
ibuprofen acyl glucuronide diffusion extracellular to periplasm | ibuprofen acyl glucuronide [extracellular space] <=> ibuprofen acyl glucuronide [periplasm] | several | - | - | -
Glucuronate transport in via proton symport ibuprofen acyl glucuronide, periplasmatic | proton [periplasm] + ibuprofen acyl glucuronide [periplasm] => proton [cytosol] + ibuprofen acyl glucuronide [cytosol] | several | - | - | -
beta-glucuronidase reaction product export ibuprofen-S, periplasmatic | ibuprofen-S [cytosol] => ibuprofen-S [periplasm] | several | - | - | -
ibuprofen-S diffusion extracellular to periplasm | ibuprofen-S [extracellular space] <=> ibuprofen-S [periplasm] | several | - | - | -
L-Idonate diffusion extracellular to periplasm | L-Idonate [extracellular space] <=> L-Idonate [periplasm] | several | - | - | -
L-idonate transport via proton symport, reversible, periplasmatic | proton [periplasm] + L-Idonate [periplasm] <=> proton [cytosol] + L-Idonate [cytosol] | several | 3.6.3 | - | -
L-isoleucine diffusion extracellular to periplasm | L-isoleucine [extracellular space] <=> L-isoleucine [periplasm] | several | - | - | -
L-isoleucine transport via ABC system, periplasmatic | ATP [cytosol] + Water [cytosol] + L-isoleucine [periplasm] => ADP [cytosol] + proton [cytosol] + L-isoleucine [cytosol] + hydrogenphosphate [cytosol] | several | - | - | -
L-isoleucine reversible transport via proton symport, periplasmatic | proton [periplasm] + L-isoleucine [periplasm] <=> proton [cytosol] + L-isoleucine [cytosol] | several | - | - | -
Indomethacin Glucuronide diffusion extracellular to periplasm | Indomethacin Glucuronide [extracellular space] <=> Indomethacin Glucuronide [periplasm] | several | - | - | -
Glucuronate transport in via proton symport Indomethacin Glucuronide, periplasmatic | proton [periplasm] + Indomethacin Glucuronide [periplasm] => proton [cytosol] + Indomethacin Glucuronide [cytosol] | several | - | - | -
beta-glucuronidase reaction product export Indomethacin, periplasmatic | Indomethacin [cytosol] => Indomethacin [periplasm] | several | - | - | -
Indomethacin diffusion extracellular to periplasm | Indomethacin [extracellular space] <=> Indomethacin [periplasm] | several | - | - | -
indole-3-acetate diffusion extracellular to periplasm | indole-3-acetate [extracellular space] <=> indole-3-acetate [periplasm] | several | - | - | -
Indole-3-acetate transport in via proton symport reversible, periplasmatic | proton [periplasm] + indole-3-acetate [periplasm] <=> proton [cytosol] + indole-3-acetate [cytosol] | several | - | - | -
Indole diffusion extracellular to periplasm | Indole [extracellular space] <=> Indole [periplasm] | several | - | - | -
Indole transport via proton symport, reversible, periplasmatic | proton [periplasm] + Indole [periplasm] <=> proton [cytosol] + Indole [cytosol] | several | - | - | -
Inosine diffusion extracellular to periplasm | Inosine [extracellular space] <=> Inosine [periplasm] | several | - | - | -
Inosine Transport in via Proton Symport, Reversible, periplasmatic | proton [periplasm] + Inosine [periplasm] <=> proton [cytosol] + Inosine [cytosol] | several | - | - | -
Indanyl Glucuronide M1 diffusion extracellular to periplasm | Indanyl Glucuronide M1 [extracellular space] <=> Indanyl Glucuronide M1 [periplasm] | several | - | - | -
Glucuronate transport in via proton symport Indanyl Glucuronide M1, periplasmatic | proton [periplasm] + Indanyl Glucuronide M1 [periplasm] => proton [cytosol] + Indanyl Glucuronide M1 [cytosol] | several | - | - | -
beta-glucuronidase reaction product export Indinavir, periplasmatic | Indinavir [cytosol] => Indinavir [periplasm] | several | - | - | -
Indinavir diffusion extracellular to periplasm | Indinavir [extracellular space] <=> Indinavir [periplasm] | several | - | - | -
Isethionic acid diffusion extracellular to periplasm | Isethionic acid [extracellular space] <=> Isethionic acid [periplasm] | several | - | - | -
isethionate transport via ABC system, periplasmatic | ATP [cytosol] + Water [cytosol] + Isethionic acid [periplasm] => ADP [cytosol] + proton [cytosol] + Isethionic acid [cytosol] + hydrogenphosphate [cytosol] | several | - | - | -
Isoniazid diffusion extracellular to periplasm | Isoniazid [extracellular space] <=> Isoniazid [periplasm] | several | - | - | -
Isoniazid permease, periplasmatic | Isoniazid [periplasm] <=> Isoniazid [cytosol] | several | - | - | -
Isosorbide 5-Mononitrate 2-Beta-D-Glucuronide diffusion extracellular to periplasm | Isosorbide 5-Mononitrate 2-Beta-D-Glucuronide [extracellular space] <=> Isosorbide 5-Mononitrate 2-Beta-D-Glucuronide [periplasm] | several | - | - | -
Glucuronate transport in via proton symport Isosorbide 5-Mononitrate 2-Beta-D-Glucuronide, periplasmatic | proton [periplasm] + Isosorbide 5-Mononitrate 2-Beta-D-Glucuronide [periplasm] => proton [cytosol] + Isosorbide 5-Mononitrate 2-Beta-D-Glucuronide [cytosol] | several | - | - | -
beta-glucuronidase reaction product export Isosorbide 5-Mononitrate, periplasmatic | Isosorbide 5-Mononitrate [cytosol] => Isosorbide 5-Mononitrate [periplasm] | several | - | - | -
Isosorbide 5-Mononitrate  diffusion extracellular to periplasm | Isosorbide 5-Mononitrate [extracellular space] <=> Isosorbide 5-Mononitrate [periplasm] | several | - | - | -
Ketoprofen Glucuronide diffusion extracellular to periplasm | Ketoprofen Glucuronide [extracellular space] <=> Ketoprofen Glucuronide [periplasm] | several | - | - | -
Glucuronate transport in via proton symport Ketoprofen Glucuronide, periplasmatic | proton [periplasm] + Ketoprofen Glucuronide [periplasm] => proton [cytosol] + Ketoprofen Glucuronide [cytosol] | several | - | - | -
beta-glucuronidase reaction product export Ketoprofen (2-(3-Benzoylphenyl)Propionic Acid), periplasmatic | Ketoprofen (2-(3-Benzoylphenyl)Propionic Acid) [cytosol] => Ketoprofen (2-(3-Benzoylphenyl)Propionic Acid) [periplasm] | several | - | - | -
Ketoprofen (2-(3-Benzoylphenyl)Propionic Acid) diffusion extracellular to periplasm | Ketoprofen (2-(3-Benzoylphenyl)Propionic Acid) [extracellular space] <=> Ketoprofen (2-(3-Benzoylphenyl)Propionic Acid) [periplasm] | several | - | - | -
potassium diffusion extracellular to periplasm | potassium [extracellular space] <=> potassium [periplasm] | several | - | - | -
potassium transport via uniport reversible (facilitated diffusion), periplasmatic | potassium [periplasm] <=> potassium [cytosol] | several | - | - | -
potassium proton antiporter irreversible, periplasmatic | proton [periplasm] + potassium [cytosol] => proton [cytosol] + potassium [periplasm] | several | - | - | -
Lactulose diffusion extracellular to periplasm | Lactulose [extracellular space] <=> Lactulose [periplasm] | several | - | - | -
Lactulose transport via proton symport, periplasmatic | proton [periplasm] + Lactulose [periplasm] <=> proton [cytosol] + Lactulose [cytosol] | several | - | - | -
D-lactate diffusion extracellular to periplasm | D-lactate [extracellular space] <=> D-lactate [periplasm] | several | - | - | -
D-Lactate Transport via Proton Symport, periplasmatic | proton [periplasm] + D-lactate [periplasm] <=> proton [cytosol] + D-lactate [cytosol] | several | - | - | -
L-lactate diffusion extracellular to periplasm | L-lactate [extracellular space] <=> L-lactate [periplasm] | several | - | - | -
L-Lactate Reversible Transport via Proton Symport, periplasmatic | proton [periplasm] + L-lactate [periplasm] <=> proton [cytosol] + L-lactate [cytosol] | several | - | - | -
Lactose diffusion extracellular to periplasm | Lactose [extracellular space] <=> Lactose [periplasm] | several | - | - | -
lactose transport via ABC system (import), periplasmatic | ATP [cytosol] + Water [cytosol] + Lactose [periplasm] => ADP [cytosol] + proton [cytosol] + Lactose [cytosol] + hydrogenphosphate [cytosol] | several | - | - | -
Lactose transport via proton symport, periplasmatic | proton [periplasm] + Lactose [periplasm] <=> proton [cytosol] + Lactose [cytosol] | several | - | - | -
L-cysteate(1-) diffusion extracellular to periplasm | L-cysteate(1-) [extracellular space] <=> L-cysteate(1-) [periplasm] | several | - | - | -
L-cysteate transport via ABC system, periplasmatic | L-cysteate(1-) [periplasm] + ATP [cytosol] + Water [cytosol] => L-cysteate(1-) [cytosol] + ADP [cytosol] + proton [cytosol] + hydrogenphosphate [cytosol] | several | - | - | -
L-leucine diffusion extracellular to periplasm | L-leucine [extracellular space] <=> L-leucine [periplasm] | several | - | - | -
L-leucine transport via ABC system, periplasmatic | ATP [cytosol] + Water [cytosol] + L-leucine [periplasm] => ADP [cytosol] + proton [cytosol] + L-leucine [cytosol] + hydrogenphosphate [cytosol] | several | - | - | -
L-leucine reversible transport via proton symport, periplasmatic | proton [periplasm] + L-leucine [periplasm] <=> proton [cytosol] + L-leucine [cytosol] | several | - | - | -
beta-glucuronidase reaction product export Losartan-E3174/ losartan-M6, periplasmatic | Losartan-E3174/ losartan-M6 [cytosol] => Losartan-E3174/ losartan-M6 [periplasm] | several | - | - | -
Losartan-E3174/ losartan-M6 diffusion extracellular to periplasm | Losartan-E3174/ losartan-M6 [extracellular space] <=> Losartan-E3174/ losartan-M6 [periplasm] | several | - | - | -
Losartan-N1-glucuronide diffusion extracellular to periplasm | Losartan-N1-glucuronide [extracellular space] <=> Losartan-N1-glucuronide [periplasm] | several | - | - | -
Glucuronate transport in via proton symport Losartan-N1-glucuronide, periplasmatic | proton [periplasm] + Losartan-N1-glucuronide [periplasm] => proton [cytosol] + Losartan-N1-glucuronide [cytosol] | several | - | - | -
Losartan-M4 (glucuronide derivative) diffusion extracellular to periplasm | Losartan-M4 (glucuronide derivative) [extracellular space] <=> Losartan-M4 (glucuronide derivative) [periplasm] | several | - | - | -
Glucuronate transport in via proton symport Losartan-M4 (glucuronide derivative), periplasmatic | proton [periplasm] + Losartan-M4 (glucuronide derivative) [periplasm] => proton [cytosol] + Losartan-M4 (glucuronide derivative) [cytosol] | several | - | - | -
Losartan-N2-glucuronide / Losartan-M7 diffusion extracellular to periplasm | Losartan-N2-glucuronide / Losartan-M7 [extracellular space] <=> Losartan-N2-glucuronide / Losartan-M7 [periplasm] | several | - | - | -
Glucuronate transport in via proton symport Losartan-N2-glucuronide / Losartan-M7, periplasmatic | proton [periplasm] + Losartan-N2-glucuronide / Losartan-M7 [periplasm] => proton [cytosol] + Losartan-N2-glucuronide / Losartan-M7 [cytosol] | several | - | - | -
beta-glucuronidase reaction product export Losartan, periplasmatic | Losartan [cytosol] => Losartan [periplasm] | several | - | - | -
Losartan diffusion extracellular to periplasm | Losartan [extracellular space] <=> Losartan [periplasm] | several | - | - | -
Maltohexaose diffusion extracellular to periplasm | Maltohexaose [extracellular space] <=> Maltohexaose [periplasm] | several | - | - | -
maltohexaose transport via ABC system, periplasmatic | ATP [cytosol] + Water [cytosol] + Maltohexaose [periplasm] => ADP [cytosol] + proton [cytosol] + Maltohexaose [cytosol] + hydrogenphosphate [cytosol] | several | - | - | -
maltotriose diffusion extracellular to periplasm | maltotriose [extracellular space] <=> maltotriose [periplasm] | several | - | - | -
Maltotriose transport via ABC system, periplasmatic | ATP [cytosol] + Water [cytosol] + maltotriose [periplasm] => ADP [cytosol] + proton [cytosol] + maltotriose [cytosol] + hydrogenphosphate [cytosol] | several | 3.6.3 | - | -
Maltose diffusion extracellular to periplasm | Maltose [extracellular space] <=> Maltose [periplasm] | several | - | - | -
maltose transport via ABC system, periplasmatic | ATP [cytosol] + Water [cytosol] + Maltose [periplasm] => ADP [cytosol] + proton [cytosol] + Maltose [cytosol] + hydrogenphosphate [cytosol] | several | 3.6.3.19 | - | -
maltose transport via PEP:Pyr PTS, periplasmatic | Maltose [periplasm] + Phosphoenolpyruvate [cytosol] => Maltose 6-phosphate [cytosol] + Pyruvate [cytosol] | several | - | - | -
(S)-malate(2-) diffusion extracellular to periplasm | L-malate [extracellular space] <=> L-malate [periplasm] | several | - | - | -
Malate transport via proton symport (2 H), periplasmatic | 2 proton [periplasm] + L-malate [periplasm] => 2 proton [cytosol] + L-malate [cytosol] | several | - | - | -
D-Mannose 6-phosphate diffusion extracellular to periplasm | D-Mannose 6-phosphate [extracellular space] <=> D-Mannose 6-phosphate [periplasm] | several | - | - | -
Mannose-6-phosphate transport via phosphate antiport, periplasmatic | D-Mannose 6-phosphate [periplasm] + 2 hydrogenphosphate [cytosol] => D-Mannose 6-phosphate [cytosol] + 2 hydrogenphosphate [periplasm] | several | - | - | -
mannotriose (beta-1,4) diffusion extracellular to periplasm | mannotriose (beta-1,4) [extracellular space] <=> mannotriose (beta-1,4) [periplasm] | several | - | - | -
mannotriose transport via ABC transporter, periplasmatic | ATP [cytosol] + Water [cytosol] + mannotriose (beta-1,4) [periplasm] => ADP [cytosol] + proton [cytosol] + mannotriose (beta-1,4) [cytosol] + hydrogenphosphate [cytosol] | several | - | - | -
D-Mannose diffusion extracellular to periplasm | D-Mannose [extracellular space] <=> D-Mannose [periplasm] | several | - | - | -
mannose transport via ABC transporter, periplasmatic | ATP [cytosol] + Water [cytosol] + D-Mannose [periplasm] => ADP [cytosol] + proton [cytosol] + D-Mannose [cytosol] + hydrogenphosphate [cytosol] | several | - | - | -
D-mannose transport via PEP:Pyr PTS, periplasmatic | D-Mannose [periplasm] + Phosphoenolpyruvate [cytosol] => D-Mannose 6-phosphate [cytosol] + Pyruvate [cytosol] | several | - | - | -
Midazolam-Glucuronide diffusion extracellular to periplasm | Midazolam-Glucuronide [extracellular space] <=> Midazolam-Glucuronide [periplasm] | several | - | - | -
Glucuronate transport in via proton symport Midazolam-glucuronide, periplasmatic | proton [periplasm] + Midazolam-Glucuronide [periplasm] => proton [cytosol] + Midazolam-Glucuronide [cytosol] | several | - | - | -
Midazolam Glucuronide diffusion extracellular to periplasm | Midazolam Glucuronide [extracellular space] <=> Midazolam Glucuronide [periplasm] | several | - | - | -
Glucuronate transport in via proton symport Midazolam Glucuronide, periplasmatic | proton [periplasm] + Midazolam Glucuronide [periplasm] => proton [cytosol] + Midazolam Glucuronide [cytosol] | several | - | - | -
beta-glucuronidase reaction product export Midazolam, periplasmatic | Midazolam [cytosol] => Midazolam [periplasm] | several | - | - | -
Midazolam diffusion extracellular to periplasm | Midazolam [extracellular space] <=> Midazolam [periplasm] | several | - | - | -
Melibiose diffusion extracellular to periplasm | Melibiose [extracellular space] <=> Melibiose [periplasm] | several | - | - | -
Melibiose transport in via symport, reversible, periplasmatic | proton [periplasm] + Melibiose [periplasm] <=> proton [cytosol] + Melibiose [cytosol] | several | - | - | -
methanol diffusion extracellular to periplasm | methanol [extracellular space] <=> methanol [periplasm] | several | - | - | -
Methanol Diffusion, periplasmatic | methanol [periplasm] <=> methanol [cytosol] | several | - | - | -
L-methionyl-L-alanine diffusion extracellular to periplasm | L-methionyl-L-alanine [extracellular space] <=> L-methionyl-L-alanine [periplasm] | several | - | - | -
L-methionyl-L-alanine transport via ABC system, periplasmatic | ATP [cytosol] + Water [cytosol] + L-methionyl-L-alanine [periplasm] => ADP [cytosol] + proton [cytosol] + L-methionyl-L-alanine [cytosol] + hydrogenphosphate [cytosol] | several | - | - | -
L-methionine-R-sulfoxide diffusion extracellular to periplasm | L-methionine-R-sulfoxide [extracellular space] <=> L-methionine-R-sulfoxide [periplasm] | several | - | - | -
L-methionine R-oxide transport via ABC system, periplasmatic | ATP [cytosol] + Water [cytosol] + L-methionine-R-sulfoxide [periplasm] => ADP [cytosol] + proton [cytosol] + L-methionine-R-sulfoxide [cytosol] + hydrogenphosphate [cytosol] | several | - | - | -
L-Methionine Sulfoxide diffusion extracellular to periplasm | L-Methionine Sulfoxide [extracellular space] <=> L-Methionine Sulfoxide [periplasm] | several | - | - | -
L-methionine S-oxide transport via ABC system, periplasmatic | ATP [cytosol] + Water [cytosol] + L-Methionine Sulfoxide [periplasm] => ADP [cytosol] + proton [cytosol] + L-Methionine Sulfoxide [cytosol] + hydrogenphosphate [cytosol] | several | - | - | -
D-Methionine diffusion extracellular to periplasm | D-Methionine [extracellular space] <=> D-Methionine [periplasm] | several | - | - | -
D-methionine transport via ABC system, periplasmatic | ATP [cytosol] + Water [cytosol] + D-Methionine [periplasm] => ADP [cytosol] + proton [cytosol] + D-Methionine [cytosol] + hydrogenphosphate [cytosol] | several | - | - | -
L-methionine diffusion extracellular to periplasm | L-methionine [extracellular space] <=> L-methionine [periplasm] | several | - | - | -
L-methionine transport via ABC system, periplasmatic | ATP [cytosol] + Water [cytosol] + L-methionine [periplasm] => ADP [cytosol] + proton [cytosol] + L-methionine [cytosol] + hydrogenphosphate [cytosol] | several | - | - | -
magnesium diffusion extracellular to periplasm | magnesium [extracellular space] <=> magnesium [periplasm] | several | - | - | -
magnesium transport via ABC system, periplasmatic | ATP [cytosol] + Water [cytosol] + magnesium [periplasm] => ADP [cytosol] + proton [cytosol] + magnesium [cytosol] + hydrogenphosphate [cytosol] | several | - | - | -
magnesium transport in/out via permease (no H+), periplasmatic | magnesium [cytosol] <=> magnesium [periplasm] | several | - | - | -
Misonidazole Glucuronide diffusion extracellular to periplasm | Misonidazole Glucuronide [extracellular space] <=> Misonidazole Glucuronide [periplasm] | several | - | - | -
Glucuronate transport in via proton symport Misonidazole Glucuronide, periplasmatic | proton [periplasm] + Misonidazole Glucuronide [periplasm] => proton [cytosol] + Misonidazole Glucuronide [cytosol] | several | - | - | -
beta-glucuronidase reaction product export Misonidazole, periplasmatic | Misonidazole [cytosol] => Misonidazole [periplasm] | several | - | - | -
Misonidazole diffusion extracellular to periplasm | Misonidazole [extracellular space] <=> Misonidazole [periplasm] | several | - | - | -
Menaquinone Secretion/ Uptake (Menaquinone 8), periplasmatic | Menaquinone 8 [cytosol] <=> Menaquinone 8 [periplasm] | several | - | - | -
Menaquinone 8 diffusion extracellular to periplasm | Menaquinone 8 [extracellular space] <=> Menaquinone 8 [periplasm] | several | - | - | -